One subsystem of S. cerevisiae genome-scale model (GargoyleLizy/HPC_Python_parallel_subp), a genome-scale metabolic model of an organism or community that the file does not name: 7 reactions.

1. Glutamate--cysteine ligase, EC 6.3.2.2
   ATP + L-cysteine + L-glutamate -> ADP + gamma-L-glutamyl-L-cysteine + phosphate  (c)

2. Glutathione synthetase, EC 6.3.2.3
   ATP + gamma-L-glutamyl-L-cysteine + glycine -> ADP + glutathione + phosphate  (c)

3. Glutathione peroxidase 2, EC 1.11.1.9
   2 glutathione + hydrogen peroxide <-> oxidized glutathione  (c)

4. Peroxiredoxin HYR1, EC 1.11.1.15
   2 glutathione + hydrogen peroxide <-> oxidized glutathione  (c)

5. Glutathione peroxidase 1, EC 1.11.1.9
   2 glutathione + hydrogen peroxide <-> oxidized glutathione  (c)

6. Glutathione reductase, EC 1.8.1.7
   NADPH + oxidized glutathione -> glutathione + NADP(+)  (c)

7. Gamma-glutamyltransferase, EC 2.3.2.2
   glutathione + L-alanine -> L-cysteinylglycine + R-S-alanylglycine  (c)

Subsystem: Glutathione metabolism